SRR9206197.asm1 (Gibbons-Lab/2021_microbiome_course_data): Fatty Acid Metabolism
Organism: an organism or community that the file does not name
58 reactions and 12 genes.
The model file names no subsystems; reactions are grouped by the subsystem or pathway that their identifiers have in BiGG, VMH, KEGG or MetaCyc, so a group may be only a fragment of its pathway.

1. 3 hydroxyacyl CoA dehydratase  3 hydroxynonanoyl CoA
   H2O + Nona 2 enoyl CoA ⇌ 3 Hydroxynonanoyl CoA  (cytosol)
   Genes: k141_141_22

2. 3 hydroxyacyl CoA dehydrogenase  3 oxononaryl CoA
   3 Hydroxynonanoyl CoA + NAD+ → 3 Oxononanoyl CoA + H+ + NADH  (cytosol)
   Genes: k141_71_67

3. 3 hydroxyacyl CoA dehydratase  3 hydroxy 6 acetylthiohexanoyl CoA
   6 acetylthiohex 2 enoyl CoA + H2O ⇌ 3 Hydroxy 6 acetylthiohexanoyl CoA  (cytosol)
   Genes: k141_141_22

4. 3 hydroxyacyl CoA dehydrogenase  3 oxo 6acetylthiohexanoyl CoA
   3 Hydroxy 6 acetylthiohexanoyl CoA + NAD+ → 3 Oxo 6 acetylthiohexanoyl CoA + H+ + NADH  (cytosol)
   Genes: k141_71_67

5. 3 hydroxyacyl CoA dehydratase  3 hydroxy  11Z  octadecenyl CoA
   3 hydroxy 11Z octadecenyl CoA ⇌ H2O + Trans cis octadeca 2 11 dienoyl CoA  (cytosol)
   Genes: k141_141_22

6. Acyl CoA dehydrogenase  vaccenyl CoA
   FAD + Vaccenyl coenzyme A ⇌ FADH2 + Trans cis octadeca 2 11 dienoyl CoA  (cytosol)

7. 3 hydroxyacyl CoA dehydratase  3 hydroxy  7Z  tetradecenyl CoA
   S 3 hydroxy 7Z tetradecenyl CoA ⇌ H2O + Trans cis tetradeca 2 7 dienoyl CoA  (cytosol)
   Genes: k141_141_22

8. 3 hydroxyacyl CoA dehydratase  3 hydroxy  5Z  dodedecenyl CoA
   S 3 hydroxy 5Z dodedecenyl CoA ⇌ Trans cis dodedeca 2 5 dienoyl CoA + H2O  (cytosol)
   Genes: k141_141_22

9. 3 hydroxyacyl CoA dehydratase  3 hydroxy  5Z  tetradecenyl CoA
   3-hydroxy-(5Z)-dodecenoyl-CoA ⇌ H2O + Trans cis tetradeca 2 5 dienoyl CoA  (cytosol)
   Genes: k141_141_22

10. 3 hydroxyacyl CoA dehydratase  3 hydroxy  5Z 8Z  tetradec dienyl CoA
   S 3 hydroxy 5Z 8Z tetradecedienyl CoA ⇌ H2O + Trans cis cis tetradec 2 5 8 trienoyl CoA  (cytosol)
   Genes: k141_141_22

11. 3 hydroxyacyl CoA dehydratase  3 hydroxy  6Z  dodedecenyl CoA
   S 3 hydroxy 6Z dodedecenyl CoA ⇌ Trans cis dodedec 2 6 dienoyl CoA + H2O  (cytosol)
   Genes: k141_141_22

12. 3 hydroxyacyl CoA dehydratase  3 hydroxy  4Z  decenyl CoA
   3 Hydroxy 4Z decenoyl CoA ⇌ 2 trans 4 cis decadienoyl CoA + H2O  (cytosol)
   Genes: k141_141_22

13. Linoleoyl-CoA hydrolase (18:2(9Z,12Z)), EC 3.1.2.2
   H2O + Linoleic coenzyme A → CoA + H+ + Linoleic acid (all cis C18:2) n-6  (cytosol)
   Rhea 40143, 40144; KEGG R08177; MetaNetX MNXR99136

14. Fatty acid  CoA ligase  tetradecenoate, EC 6.2.1.3
   ATP + CoA + Tetradecenoate (n-C14:1) → AMP + Diphosphate + Tetradecenoyl-CoA (n-C14:1CoA)  (cytosol)
   Genes: k141_109_23 or k141_109_53 or k141_163_148 or k141_68_284
   MetaNetX MNXR99148

15. Fatty acid CoA ligase  octadecenoate transport via vectoral Co A coupling
   ATP [cytosol] + CoA [cytosol] + H+ [periplasm] + Vaccenic acid [periplasm] → AMP [cytosol] + H+ [cytosol] + Diphosphate [cytosol] + Vaccenyl coenzyme A [cytosol]
   Genes: k141_109_23 or k141_7_76

16. Palmitoyl Coenzyme A Hydrolase
   H2O + Vaccenyl coenzyme A → CoA + H+ + Vaccenic acid  (cytosol)

17. Fatty acid  CoA ligase  hexanoate
   ATP + CoA + Hexanoate (n-C6:0) → AMP + Hexanoyl-CoA (n-C6:0CoA) + Diphosphate  (cytosol)
   Genes: k141_109_23

18. Fatty acid  CoA ligase  heptanoate transport via vectoral Co A coupling
   ATP [cytosol] + CoA [cytosol] + H+ [periplasm] + Heptanoate [periplasm] → AMP [cytosol] + H+ [cytosol] + Heptanoyl-COA [cytosol] + Diphosphate [cytosol]
   Genes: k141_109_23 or k141_7_76

19. Acyl CoA dehydrogenase  heptanoyl CoA
   FAD + Heptanoyl-COA + 2 H+ ⇌ FADH2 + Hep 2 enoyl CoA  (cytosol)

20. 3 hydroxyacyl CoA dehydratase  3 hydroxyheptanoyl CoA
   H2O + Hep 2 enoyl CoA ⇌ 3 Hydroxyheptanoyl CoA  (cytosol)
   Genes: k141_141_22

21. 3 hydroxyacyl CoA dehydrogenase   3 oxoheptaryl CoA
   3 Hydroxyheptanoyl CoA + NAD+ → 3 oxoheptanoyl CoA + H+ + NADH  (cytosol)
   Genes: k141_71_67

22. Acetyl CoA C acyltransferase  3 oxoheptaryl CoA
   3 oxoheptanoyl CoA + CoA → Acetyl-CoA + Pentanoyl-CoA  (cytosol)

23. Fatty acid synthase  n C80   lumped reaction, EC 2.3.1.85
   Acetyl-CoA + 8 H+ + 3 Malonyl CoA + 6 NADPH → 3 CO2 + 4 CoA + 2 H2O + 6 NADP+ + Octanoate (n-C8:0)  (cytosol)
   Genes: k141_7_93
   MetaNetX MNXR99416

24. Fatty acid synthase  n C100, EC 2.3.1.85
   3 H+ + Malonyl CoA + 2 NADPH + Octanoate (n-C8:0) → CO2 + CoA + Decanoate (n-C10:0) + H2O + 2 NADP+  (cytosol)
   Genes: k141_7_93
   MetaNetX MNXR99382

25. Fatty acid synthase  n C120, EC 2.3.1.85
   Decanoate (n-C10:0) + 3 H+ + Malonyl CoA + 2 NADPH → CO2 + CoA + Dodecanoate (n-C12:0) + H2O + 2 NADP+  (cytosol)
   Genes: k141_7_93
   MetaNetX MNXR99386

26. Fatty acid synthase  n C140, EC 2.3.1.85
   Dodecanoate (n-C12:0) + 3 H+ + Malonyl CoA + 2 NADPH → CO2 + CoA + H2O + 2 NADP+ + Tetradecanoate (n-C14:0)  (cytosol)
   Genes: k141_68_3 or k141_7_93
   MetaNetX MNXR99390

27. Fatty acid synthase  n C160, EC 2.3.1.85
   3 H+ + Malonyl CoA + 2 NADPH + Tetradecanoate (n-C14:0) → CO2 + CoA + H2O + Hexadecanoate (n-C16:0) + 2 NADP+  (cytosol)
   Genes: k141_7_93
   MetaNetX MNXR99396

28. Fatty acid synthase  n C180, EC 2.3.1.85
   3 H+ + Hexadecanoate (n-C16:0) + Malonyl CoA + 2 NADPH → CO2 + CoA + H2O + 2 NADP+ + Octadecanoate (n-C18:0)  (cytosol)
   Genes: k141_7_93
   MetaNetX MNXR99402

29. Fatty acid synthase  n C181
   4 H+ + Hexadecanoate (n-C16:0) + Malonyl CoA + 3 NADPH + O2 → CO2 + CoA + 3 H2O + 3 NADP+ + Octadecenoate (n-C18:1)  (cytosol)
   Genes: k141_7_93
   MetaNetX MNXR99406

30. Fatty acid synthase  n C161
   4 H+ + Malonyl CoA + 3 NADPH + O2 + Tetradecanoate (n-C14:0) → CO2 + CoA + 3 H2O + Hexadecenoate (n-C16:1) + 3 NADP+  (cytosol)
   Genes: k141_7_93
   MetaNetX MNXR99400

31. Long-Chain-Fatty-Acid Coenzyme A Ligase
   ATP + CoA + Dodecanoate (n-C12:0) → AMP + Dodecanoyl-CoA (n-C12:0CoA) + Diphosphate  (cytosol)
   Genes: k141_109_23 or k141_109_53 or k141_163_148 or k141_68_284

32. Fatty acid CoA thioesterase  pentanoate
   H2O + Pentanoyl-CoA → CoA + H+ + Pentanoate  (cytosol)

33. Fatty acid  CoA ligase  pentanoate
   ATP + CoA + Pentanoate → AMP + Diphosphate + Pentanoyl-CoA  (cytosol)
   Genes: k141_109_23

34. Fatty acid CoA thioesterase  heptanoate
   H2O + Heptanoyl-COA → CoA + H+ + Heptanoate  (cytosol)

35. Acyl-CoA synthetase (7:0)
   ATP + CoA + Heptanoate → AMP + Heptanoyl-COA + Diphosphate  (cytosol)
   Genes: k141_109_23 or k141_163_148

36. Fatty acid  CoA ligase  Phenyl decanoate transport via vectoral Co A coupling
   ATP [cytosol] + CoA [cytosol] + H+ [periplasm] + 10 Phenyldecanoic acid [periplasm] → AMP [cytosol] + H+ [cytosol] + Phenyl Decanoyl CoA Phe C100CoA [cytosol] + Diphosphate [cytosol]
   Genes: k141_109_23 or k141_7_76

37. Acyl CoA dehydrogenase  Phenyldecanoyl CoA
   FAD + Phenyl Decanoyl CoA Phe C100CoA + 2 H+ ⇌ FADH2 + Phenyl deca 2 enoyl CoA  (cytosol)
   Genes: k141_91_3

38. Fatty acid  CoA ligase  Phenyl pentanoate transport via vectoral Co A coupling
   ATP [cytosol] + CoA [cytosol] + H+ [periplasm] + 5 phenylvaleric acid [periplasm] → AMP [cytosol] + H+ [cytosol] + Diphosphate [cytosol] + Phenyl Pentanoyl CoA Phe C50CoA [cytosol]
   Genes: k141_109_23 or k141_7_76

39. Acyl CoA dehydrogenase  Phenylpentanoyl CoA
   FAD + Phenyl Pentanoyl CoA Phe C50CoA + 2 H+ ⇌ FADH2 + Phenyl pent 2 enoyl CoA  (cytosol)
   Genes: k141_91_3

40. Fatty acid  CoA ligase  Phenyl hexanoate transport via vectoral Co A coupling
   ATP [cytosol] + CoA [cytosol] + H+ [periplasm] + 6 Phenylhexanoic acid [periplasm] → AMP [cytosol] + H+ [cytosol] + Phenyl Hexanoyl CoA Phe C160CoA [cytosol] + Diphosphate [cytosol]
   Genes: k141_109_23 or k141_7_76

41. Acyl CoA dehydrogenase  Phenylhexanoyl CoA
   FAD + Phenyl Hexanoyl CoA Phe C160CoA + 2 H+ ⇌ FADH2 + Phenyl hexa 2 enoyl CoA  (cytosol)
   Genes: k141_91_3

42. Fatty acid  CoA ligase  Phenyl heptanoate transport via vectoral Co A coupling
   ATP [cytosol] + CoA [cytosol] + H+ [periplasm] + 7 Phenylheptanoic acid [periplasm] → AMP [cytosol] + H+ [cytosol] + Phenyl Heptanoyl CoA Phe C70CoA [cytosol] + Diphosphate [cytosol]
   Genes: k141_109_23 or k141_7_76

43. Acyl CoA dehydrogenase  Phenylheptanoyl CoA
   FAD + Phenyl Heptanoyl CoA Phe C70CoA + 2 H+ ⇌ FADH2 + Phenyl hepta 2 enoyl CoA  (cytosol)
   Genes: k141_91_3

44. Fatty acid  CoA ligase  Phenyl octanoate transport via vectoral Co A coupling
   ATP [cytosol] + CoA [cytosol] + H+ [periplasm] + 8 Phenyloctanoic acid [periplasm] → AMP [cytosol] + H+ [cytosol] + Phenyl Octanoyl CoA Phe C80CoA [cytosol] + Diphosphate [cytosol]
   Genes: k141_109_23 or k141_7_76

45. Acyl CoA dehydrogenase  Phenyloctanoyl CoA
   FAD + Phenyl Octanoyl CoA Phe C80CoA + 2 H+ ⇌ FADH2 + Phenyl octa 2 enoyl CoA  (cytosol)
   Genes: k141_91_3

46. Fatty acid  CoA ligase  Phenyl nonanoate transport via vectoral Co A coupling
   ATP [cytosol] + CoA [cytosol] + H+ [periplasm] + 9 Phenylnonanoic acid [periplasm] → AMP [cytosol] + H+ [cytosol] + Phenyl nonanoyl CoA Phe C90CoA [cytosol] + Diphosphate [cytosol]
   Genes: k141_109_23 or k141_7_76

47. Acyl CoA dehydrogenase  Phenylnonanoyl CoA
   FAD + Phenyl nonanoyl CoA Phe C90CoA + 2 H+ ⇌ FADH2 + Phenyl nona 2 enoyl CoA  (cytosol)
   Genes: k141_91_3

48. 3 hydroxyacyl CoA dehydrogenase  3 oxo  11Z  octadecenyl CoA
   3 hydroxy 11Z octadecenyl CoA + NAD+ → 3 oxo 11Z octadecenyl CoA + H+ + NADH  (cytosol)
   Genes: k141_71_67

49. Acetyl CoA C acyltransferase  cis hexadec 9 enoyl CoA
   3 oxo 11Z octadecenyl CoA + CoA → Acetyl-CoA + Hexadecenoyl-CoA (n-C16:1CoA)  (cytosol)

50. 3 hydroxyacyl CoA dehydrogenase  3 oxo  7Z  tetradecenyl CoA
   S 3 hydroxy 7Z tetradecenyl CoA + NAD+ → 3 oxo 7Z tetradecenyl CoA + H+ + NADH  (cytosol)
   Genes: k141_71_67

51. 3 hydroxyacyl CoA dehydrogenase  3 oxo  5Z  dodedecenyl CoA
   S 3 hydroxy 5Z dodedecenyl CoA + NAD+ → 3 oxo 5Z dodedecenyl CoA + H+ + NADH  (cytosol)
   Genes: k141_71_67

52. 3 hydroxyacyl CoA dehydrogenase  3 oxo  5Z  tetradecenyl CoA
   3-hydroxy-(5Z)-dodecenoyl-CoA + NAD+ → 3 oxo 5Z tetradecenyl CoA + H+ + NADH  (cytosol)
   Genes: k141_71_67

53. 3 hydroxyacyl CoA dehydrogenase  3 oxo  5Z 8Z  tetradec dienyl CoA
   S 3 hydroxy 5Z 8Z tetradecedienyl CoA + NAD+ → 3 oxo 5Z 8Z tetradec dienyl CoA + H+ + NADH  (cytosol)
   Genes: k141_71_67

54. 3 hydroxyacyl CoA dehydrogenase  3 oxo  6Z  dodedecenyl CoA
   S 3 hydroxy 6Z dodedecenyl CoA + NAD+ → 3 oxo 6Z dodedecenyl CoA + H+ + NADH  (cytosol)
   Genes: k141_71_67

55. 3 hydroxyacyl CoA dehydrogenase  3 oxo  4Z  decenyl CoA
   3 Hydroxy 4Z decenoyl CoA + NAD+ → 3 oxo 4Z decenoyl CoA + H+ + NADH  (cytosol)
   Genes: k141_71_67

56. Malonyl-CoA Decarboxylase cytoplasmic, EC 4.1.1.9
   H+ + Malonyl CoA → Acetyl-CoA + CO2  (cytosol)
   Genes: k141_24_60 and k141_99_27
   Rhea 18781, 18782; KEGG R00233; MetaNetX MNXR101412

57. Fatty acid CoA thioesterase  nonanoate
   H2O + Nonanoyl CoA → CoA + H+ + Nonanoate  (cytosol)

58. Fatty acid  CoA ligase  nonanoic acid
   ATP + CoA + Nonanoate → AMP + Nonanoyl CoA + Diphosphate  (cytosol)
   Genes: k141_109_23